A KEGG organism pathway
Organism: Vibrio cholerae O1 M66-2 (Prokaryotes > Bacteria > other Gammaproteobacteria > Vibrio) (part 3 of 8)
Derived from the reference map by orthology, which does not show that the pathway is active here.

Reaction sequence 18:
4. 3-Phospho-D-glycerate <=> 3-Phospho-D-glyceroyl phosphate. ATP + 3-Phospho-D-glycerate <=> ADP + 3-Phospho-D-glyceroyl phosphate (R01512, EC 2.7.2.3). Catalysed by phosphoglycerate kinase: pgk (VCM66_0462).
5. 3-Phospho-D-glyceroyl phosphate <=> D-Glyceraldehyde 3-phosphate. D-Glyceraldehyde 3-phosphate + Orthophosphate + NAD+ <=> 3-Phospho-D-glyceroyl phosphate + NADH + H+ (R01061, EC 1.2.1.12). Catalysed by glyceraldehyde 3-phosphate dehydrogenase (phosphorylating): gapA-1 (VCM66_1924), gapA-2 (VCM66_A0802).
6. D-Glyceraldehyde 3-phosphate <=> Glycerone phosphate (R01015, EC 5.3.1.1). Catalysed by triosephosphate isomerase (TIM): tpiA (VCM66_2590).
7. Glycerone phosphate + D-Glyceraldehyde 3-phosphate <=> D-Fructose 1,6-bisphosphate. D-Fructose 1,6-bisphosphate <=> Glycerone phosphate + D-Glyceraldehyde 3-phosphate (R01068, EC 4.1.2.13). Catalysed by fructose-bisphosphate aldolase, class II: fbaA (VCM66_0463).
8. D-Fructose 1,6-bisphosphate <=> D-Fructose 6-phosphate. D-Fructose 1,6-bisphosphate + H2O <=> D-Fructose 6-phosphate + Orthophosphate (R00762, EC 3.1.3.11). Catalysed by fructose-1,6-bisphosphatase II: glpX (VCM66_2608); fructose-1,6-bisphosphatase I: fbp (VCM66_2465).

Reaction sequence 19:
1. Chorismate <=> 4-Hydroxybenzoate. Reaction R01302 (ubiC), as in step 1 of reaction sequence 15.
2. 4-Hydroxybenzoate + all-trans-Polyprenyl diphosphate <=> 4-Hydroxy-3-polyprenylbenzoate. Reaction R05000 (ubiA), as in step 2 of reaction sequence 15.
3. 4-Hydroxy-3-polyprenylbenzoate <=> 2-Polyprenylphenol. Reaction R04985 (VCM66_0294, ubiX), as in step 3 of reaction sequence 15.
4. 2-Polyprenylphenol <=> 2-Polyprenyl-6-hydroxyphenol. 2-Polyprenylphenol + Prephenate + Acceptor <=> 2-Polyprenyl-6-hydroxyphenol + Phenylpyruvate + CO2 + Reduced acceptor (R13439, EC 1.97.1.15). Catalysed by 2-(all-trans-polyprenyl)phenol 6-hydroxylase (prephenate) UbiU: VCM66_0610; 2-(all-trans-polyprenyl)phenol 6-hydroxylase (prephenate) UbiV: VCM66_0609.
5. 2-Polyprenyl-6-hydroxyphenol <=> 2-Polyprenyl-6-methoxyphenol. Reaction R08769 (ubiG), as in step 5 of reaction sequence 15.
6. 2-Polyprenyl-6-methoxyphenol <=> 2-Methoxy-6-all-trans-polyprenyl-1,4-benzoquinol. 2-Polyprenyl-6-methoxyphenol + Prephenate + Acceptor <=> 2-Methoxy-6-all-trans-polyprenyl-1,4-benzoquinol + Phenylpyruvate + CO2 + Reduced acceptor (R13440, EC 1.97.1.15). Catalysed by 2-(all-trans-polyprenyl)phenol 6-hydroxylase (prephenate) UbiU: VCM66_0610; 2-(all-trans-polyprenyl)phenol 6-hydroxylase (prephenate) UbiV: VCM66_0609.
7. 2-Methoxy-6-all-trans-polyprenyl-1,4-benzoquinol <=> 5-Methoxy-2-methyl-3-(all-trans-polyprenyl)benzene-1,4-diol. Reaction R09737 (ubiE), as in step 7 of reaction sequence 15.
8. 5-Methoxy-2-methyl-3-(all-trans-polyprenyl)benzene-1,4-diol <=> 3-Demethylubiquinol. 5-Methoxy-2-methyl-3-(all-trans-polyprenyl)benzene-1,4-diol + Prephenate + Acceptor <=> 3-Demethylubiquinol + Phenylpyruvate + CO2 + Reduced acceptor (R13441, EC 1.97.1.15). Catalysed by 2-(all-trans-polyprenyl)phenol 6-hydroxylase (prephenate) UbiU: VCM66_0610; 2-(all-trans-polyprenyl)phenol 6-hydroxylase (prephenate) UbiV: VCM66_0609.
9. 3-Demethylubiquinol <=> Ubiquinol. Reaction R12657 (ubiG), as in step 9 of reaction sequence 15.

Reaction sequence 20:
1. GTP <=> Formamidopyrimidine nucleoside triphosphate. Reaction R00428 (folE), as in step 1 of reaction sequence 3.
2. Formamidopyrimidine nucleoside triphosphate <=> 2,5-Diaminopyrimidine nucleoside triphosphate. Reaction R05046 (folE), as in step 2 of reaction sequence 3.
3. 2,5-Diaminopyrimidine nucleoside triphosphate <=> 2,5-Diamino-6-(5'-triphosphoryl-3',4'-trihydroxy-2'-oxopentyl)-amino-4-oxopyrimidine. Reaction R05048 (folE), as in step 3 of reaction sequence 3.
4. 2,5-Diamino-6-(5'-triphosphoryl-3',4'-trihydroxy-2'-oxopentyl)-amino-4-oxopyrimidine <=> 7,8-Dihydroneopterin 3'-triphosphate. Reaction R04639 (folE), as in step 4 of reaction sequence 3.
5. 7,8-Dihydroneopterin 3'-triphosphate <=> 6-Carboxy-5,6,7,8-tetrahydropterin. 7,8-Dihydroneopterin 3'-triphosphate + H2O <=> 6-Carboxy-5,6,7,8-tetrahydropterin + Acetaldehyde + Triphosphate (R09959, EC 4.1.2.50). Catalysed by 6-pyruvoyltetrahydropterin/6-carboxytetrahydropterin synthase: VCM66_1254.
6. 6-Carboxy-5,6,7,8-tetrahydropterin <=> 7-Carboxy-7-carbaguanine. 6-Carboxy-5,6,7,8-tetrahydropterin <=> 7-Carboxy-7-carbaguanine + Ammonia (R10002, EC 4.3.99.3). Catalysed by 7-carboxy-7-deazaguanine synthase: VCM66_1320.
7. 7-Carboxy-7-carbaguanine <=> 7-Cyano-7-carbaguanine. 2 ATP + Ammonia + 7-Carboxy-7-carbaguanine <=> 2 AMP + 2 Diphosphate + 7-Cyano-7-carbaguanine (R09978, EC 6.3.4.20). Catalysed by 7-cyano-7-deazaguanine synthase: exsB (VCM66_1321).
8. 7-Cyano-7-carbaguanine <=> 7-Aminomethyl-7-carbaguanine. 7-Aminomethyl-7-carbaguanine + 2 NADP+ <=> 7-Cyano-7-carbaguanine + 2 NADPH + 2 H+ (R07605, EC 1.7.1.13). Catalysed by 7-cyano-7-deazaguanine reductase: VCM66_0859.

Reaction sequence 21:
1. Oxaloacetate + Propanoyl-CoA <=> 2-Methylcitrate. 2-Methylcitrate + CoA <=> Propanoyl-CoA + Oxaloacetate + H2O (R00931, EC 2.3.3.5). Catalysed by 2-methylcitrate synthase: prpC.
2. 2-Methylcitrate <=> 2-Methyl-trans-aconitate. 2-Methylcitrate <=> 2-Methyl-trans-aconitate + H2O (R11263, EC 4.2.1.117). Catalysed by 2-methylcitrate dehydratase (2-methyl-trans-aconitate forming): acnA (VCM66_1293).
3. 2-Methyl-trans-aconitate <=> (Z)-But-2-ene-1,2,3-tricarboxylate (R11264, EC 5.3.3.-). Catalysed by 2-methylaconitate isomerase: VCM66_1294.
4. (Z)-But-2-ene-1,2,3-tricarboxylate <=> (2S,3R)-3-Hydroxybutane-1,2,3-tricarboxylate. (2S,3R)-3-Hydroxybutane-1,2,3-tricarboxylate <=> (Z)-But-2-ene-1,2,3-tricarboxylate + H2O (R04425, EC 4.2.1.99). Catalysed by aconitate hydratase 2 / 2-methylisocitrate dehydratase: acnB.
5. (2S,3R)-3-Hydroxybutane-1,2,3-tricarboxylate <=> Succinate. (2S,3R)-3-Hydroxybutane-1,2,3-tricarboxylate <=> Pyruvate + Succinate (R00409, EC 4.1.3.30). Catalysed by isocitrate/methylisocitrate lyase: aceA (VCM66_0694); methylisocitrate lyase: prpB (VCM66_1291).
6. Succinate <=> Fumarate. Reaction R02164 (sdhA, sdhB, sdhC, sdhD, frdA, frdB, frdC, frdD), as in step 8 of reaction sequence 6.
7. Fumarate <=> (S)-Malate. Reaction R01082 (VCM66_1259, fumC), as in step 9 of reaction sequence 6.
8. (S)-Malate <=> Oxaloacetate. Reaction R00342 (mdh), as in step 10 of reaction sequence 6.

Reaction sequence 22:
1. Phosphoenolpyruvate + D-Erythrose 4-phosphate <=> 2-Dehydro-3-deoxy-D-arabino-heptonate 7-phosphate. Phosphoenolpyruvate + D-Erythrose 4-phosphate + H2O <=> 2-Dehydro-3-deoxy-D-arabino-heptonate 7-phosphate + Orthophosphate (R01826, EC 2.5.1.54). Catalysed by 3-deoxy-7-phosphoheptulonate synthase: aroF (VCM66_0653), aroH (VCM66_1449), VCM66_A0994.
2. 2-Dehydro-3-deoxy-D-arabino-heptonate 7-phosphate <=> 3-Dehydroquinate. 2-Dehydro-3-deoxy-D-arabino-heptonate 7-phosphate <=> 3-Dehydroquinate + Orthophosphate (R03083, EC 4.2.3.4). Catalysed by 3-dehydroquinate synthase: aroB (VCM66_2548).
3. 3-Dehydroquinate <=> 3-Dehydroshikimate. 3-Dehydroquinate <=> 3-Dehydroshikimate + H2O (R03084, EC 4.2.1.10). Catalysed by 3-dehydroquinate dehydratase II: aroQ (VCM66_0282).
4. 3-Dehydroshikimate <=> Shikimate. Shikimate + NADP+ <=> 3-Dehydroshikimate + NADPH + H+ (R02413, EC 1.1.1.25). Catalysed by shikimate dehydrogenase: aroE (VCM66_0056).
5. Shikimate <=> Shikimate 3-phosphate. ATP + Shikimate <=> ADP + Shikimate 3-phosphate (R02412, EC 2.7.1.71). Catalysed by shikimate kinase: aroK (VCM66_2549).
6. Shikimate 3-phosphate <=> 5-O-(1-Carboxyvinyl)-3-phosphoshikimate. Phosphoenolpyruvate + Shikimate 3-phosphate <=> Orthophosphate + 5-O-(1-Carboxyvinyl)-3-phosphoshikimate (R03460, EC 2.5.1.19). Catalysed by 3-phosphoshikimate 1-carboxyvinyltransferase: aroA (VCM66_1672).
7. 5-O-(1-Carboxyvinyl)-3-phosphoshikimate <=> Chorismate. 5-O-(1-Carboxyvinyl)-3-phosphoshikimate <=> Chorismate + Orthophosphate (R01714, EC 4.2.3.5). Catalysed by chorismate synthase: aroC (VCM66_2039).

Reaction sequence 23:
1. L-Glutamine <=> Carbamoyl phosphate. 2 ATP + L-Glutamine + HCO3- + H2O <=> 2 ADP + Orthophosphate + L-Glutamate + Carbamoyl phosphate (R00575, EC 6.3.5.5). Catalysed by carbamoyl-phosphate synthase large subunit: carB (VCM66_2312); carbamoyl-phosphate synthase small subunit: carA (VCM66_2313).
2. Carbamoyl phosphate <=> N-Carbamoyl-L-aspartate. Carbamoyl phosphate + L-Aspartate <=> Orthophosphate + N-Carbamoyl-L-aspartate (R01397, EC 2.1.3.2). Catalysed by aspartate carbamoyltransferase catalytic subunit: pyrB (VCM66_2432); aspartate carbamoyltransferase regulatory subunit: pyrI (VCM66_2433).
3. N-Carbamoyl-L-aspartate <=> (S)-Dihydroorotate. (S)-Dihydroorotate + H2O <=> N-Carbamoyl-L-aspartate (R01993, EC 3.5.2.3). Catalysed by dihydroorotase: pyrC (VCM66_A0885).
4. (S)-Dihydroorotate <=> Orotate. (S)-Dihydroorotate + Fumarate <=> Orotate + Succinate (R01867, EC 1.3.98.1). Catalysed by dihydroorotate dehydrogenase (fumarate): pyrD (VCM66_1434). Alternatively: (S)-Dihydroorotate + Quinone <=> Orotate + Hydroquinone (R01868, EC 1.3.5.2). Catalysed by dihydroorotate dehydrogenase: pyrD.
5. Orotate + 5-Phospho-alpha-D-ribose 1-diphosphate <=> Orotidine 5'-phosphate. Orotidine 5'-phosphate + Diphosphate <=> Orotate + 5-Phospho-alpha-D-ribose 1-diphosphate (R01870, EC 2.4.2.10). Catalysed by orotate phosphoribosyltransferase: pyrE (VCM66_0199).
6. Orotidine 5'-phosphate <=> UMP. Orotidine 5'-phosphate <=> UMP + CO2 (R00965, EC 4.1.1.23). Catalysed by orotidine-5'-phosphate decarboxylase: pyrF (VCM66_1835).

Reaction sequence 24:
1. D-Erythrose 4-phosphate <=> 4-Phospho-D-erythronate. D-Erythrose 4-phosphate + NAD+ + H2O <=> 4-Phospho-D-erythronate + NADH + H+ (R01825, EC 1.2.1.72). Catalysed by D-erythrose 4-phosphate dehydrogenase: epd (VCM66_0461).
2. 4-Phospho-D-erythronate <=> 2-Oxo-3-hydroxy-4-phosphobutanoate. 4-Phospho-D-erythronate + NAD+ <=> 2-Oxo-3-hydroxy-4-phosphobutanoate + NADH + H+ (R04210, EC 1.1.1.290). Catalysed by erythronate-4-phosphate dehydrogenase: pdxB (VCM66_2031).
3. 2-Oxo-3-hydroxy-4-phosphobutanoate <=> O-Phospho-4-hydroxy-L-threonine. O-Phospho-4-hydroxy-L-threonine + 2-Oxoglutarate <=> 2-Oxo-3-hydroxy-4-phosphobutanoate + L-Glutamate (R05085, EC 2.6.1.52). Catalysed by phosphoserine aminotransferase: serC (VCM66_1114).
4. O-Phospho-4-hydroxy-L-threonine <=> 2-Amino-3-oxo-4-phosphonooxybutyrate. O-Phospho-4-hydroxy-L-threonine + NAD+ <=> 2-Amino-3-oxo-4-phosphonooxybutyrate + NADH + H+ (R05681, EC 1.1.1.262). Catalysed by 4-hydroxythreonine-4-phosphate dehydrogenase: pdxA (VCM66_0429).
5. 2-Amino-3-oxo-4-phosphonooxybutyrate <=> 3-Amino-2-oxopropyl phosphate. 2-Amino-3-oxo-4-phosphonooxybutyrate <=> 3-Amino-2-oxopropyl phosphate + CO2 (R07406, EC 1.1.1.262). Catalysed by 4-hydroxythreonine-4-phosphate dehydrogenase: pdxA.
6. 3-Amino-2-oxopropyl phosphate <=> Pyridoxine phosphate. 3-Amino-2-oxopropyl phosphate + 1-Deoxy-D-xylulose 5-phosphate <=> Pyridoxine phosphate + Orthophosphate + 2 H2O (R05838, EC 2.6.99.2). Catalysed by pyridoxine 5-phosphate synthase: pdxJ (VCM66_2381).
7. Pyridoxine phosphate <=> Pyridoxal phosphate. Pyridoxine phosphate + Oxygen <=> Hydrogen peroxide + Pyridoxal phosphate (R00278, EC 1.4.3.5). Catalysed by pyridoxamine 5'-phosphate oxidase: pdxH (VCM66_A1037).

Reaction sequence 25:
1. D-Fructose 6-phosphate <=> D-Glucosamine 6-phosphate. L-Glutamine + D-Fructose 6-phosphate <=> L-Glutamate + D-Glucosamine 6-phosphate (R00768, EC 2.6.1.16). Catalysed by glutamine---fructose-6-phosphate transaminase (isomerizing): glmS (VCM66_0472).
2. D-Glucosamine 6-phosphate <=> alpha-D-Glucosamine 1-phosphate. alpha-D-Glucosamine 1-phosphate <=> D-Glucosamine 6-phosphate (R02060, EC 5.4.2.10). Catalysed by phosphoglucosamine mutase: glmM (VCM66_0597).
3. alpha-D-Glucosamine 1-phosphate <=> N-Acetyl-alpha-D-glucosamine 1-phosphate. Acetyl-CoA + alpha-D-Glucosamine 1-phosphate <=> CoA + N-Acetyl-alpha-D-glucosamine 1-phosphate (R05332, EC 2.3.1.157). Catalysed by bifunctional UDP-N-acetylglucosamine pyrophosphorylase / glucosamine-1-phosphate N-acetyltransferase: glmU (VCM66_2682).
4. N-Acetyl-alpha-D-glucosamine 1-phosphate <=> UDP-N-acetyl-alpha-D-glucosamine. UTP + N-Acetyl-alpha-D-glucosamine 1-phosphate <=> Diphosphate + UDP-N-acetyl-alpha-D-glucosamine (R00416, EC 2.7.7.23). Catalysed by bifunctional UDP-N-acetylglucosamine pyrophosphorylase / glucosamine-1-phosphate N-acetyltransferase: glmU.
5. UDP-N-acetyl-alpha-D-glucosamine <=> UDP-N-acetyl-3-(1-carboxyvinyl)-D-glucosamine. Phosphoenolpyruvate + UDP-N-acetyl-alpha-D-glucosamine <=> UDP-N-acetyl-3-(1-carboxyvinyl)-D-glucosamine + Orthophosphate (R00660, EC 2.5.1.7). Catalysed by UDP-N-acetylglucosamine 1-carboxyvinyltransferase: murA (VCM66_2436).
6. UDP-N-acetyl-3-(1-carboxyvinyl)-D-glucosamine <=> UDP-N-acetylmuramate. UDP-N-acetylmuramate + NAD+ <=> UDP-N-acetyl-3-(1-carboxyvinyl)-D-glucosamine + NADH + H+ (R03191, EC 1.3.1.98). Catalysed by UDP-N-acetylmuramate dehydrogenase: murB (VCM66_0302). Alternatively: UDP-N-acetylmuramate + NADP+ <=> UDP-N-acetyl-3-(1-carboxyvinyl)-D-glucosamine + NADPH + H+ (R03192, EC 1.3.1.98). Catalysed by UDP-N-acetylmuramate dehydrogenase: murB.

Reaction sequence 26:
1. Chorismate <=> Anthranilate. Chorismate + Ammonia <=> Anthranilate + Pyruvate + H2O (R00985, EC 4.1.3.27). Catalysed by anthranilate synthase component I: trpE (VCM66_1129); anthranilate synthase component II: trpG (VCM66_1128). Alternatively: Chorismate + L-Glutamine <=> Anthranilate + Pyruvate + L-Glutamate (R00986, EC 4.1.3.27). Catalysed by anthranilate synthase component I: trpE; anthranilate synthase component II: trpG.
2. Anthranilate <=> N-(5-Phospho-D-ribosyl)anthranilate. N-(5-Phospho-D-ribosyl)anthranilate + Diphosphate <=> Anthranilate + 5-Phospho-alpha-D-ribose 1-diphosphate (R01073, EC 2.4.2.18). Catalysed by anthranilate phosphoribosyltransferase: trpD (VCM66_1127).
3. N-(5-Phospho-D-ribosyl)anthranilate <=> 1-(2-Carboxyphenylamino)-1-deoxy-D-ribulose 5-phosphate (R03509, EC 5.3.1.24). Catalysed by indole-3-glycerol phosphate synthase / phosphoribosylanthranilate isomerase: trpC_F (VCM66_1126).
4. 1-(2-Carboxyphenylamino)-1-deoxy-D-ribulose 5-phosphate <=> Indoleglycerol phosphate. 1-(2-Carboxyphenylamino)-1-deoxy-D-ribulose 5-phosphate <=> Indoleglycerol phosphate + CO2 + H2O (R03508, EC 4.1.1.48). Catalysed by indole-3-glycerol phosphate synthase / phosphoribosylanthranilate isomerase: trpC_F.
5. Indoleglycerol phosphate <=> L-Tryptophan. L-Serine + Indoleglycerol phosphate <=> L-Tryptophan + D-Glyceraldehyde 3-phosphate + H2O (R02722, EC 4.2.1.20). Catalysed by tryptophan synthase alpha chain: trpA (VCM66_1124); tryptophan synthase beta chain: trpB (VCM66_1125).

Reaction sequence 27:
1. Acetyl-CoA + Oxaloacetate <=> Citrate. Reaction R00351 (gltA, prpC), as in step 1 of reaction sequence 6.
2. Citrate <=> cis-Aconitate. Reaction R01325 (acnB), as in step 2 of reaction sequence 6.
3. cis-Aconitate <=> Isocitrate. Reaction R01900 (acnB), as in step 2 of reaction sequence 6.
4. Isocitrate <=> Glyoxylate. Isocitrate <=> Succinate + Glyoxylate (R00479, EC 4.1.3.1). Catalysed by isocitrate/methylisocitrate lyase: aceA.
5. Acetyl-CoA + Glyoxylate <=> (S)-Malate. (S)-Malate + CoA <=> Acetyl-CoA + H2O + Glyoxylate (R00472, EC 2.3.3.9). Catalysed by malate synthase: aceB (VCM66_0692).
6. (S)-Malate <=> Oxaloacetate. Reaction R00342 (mdh), as in step 10 of reaction sequence 6.

Reaction sequence 28:
1. L-Glutamate <=> N-Acetyl-L-glutamate. Acetyl-CoA + L-Glutamate <=> CoA + N-Acetyl-L-glutamate (R00259, EC 2.3.1.1). Catalysed by amino-acid N-acetyltransferase: argA (VCM66_2239); N-acetylglutamate synthase: VCM66_A0432.
2. N-Acetyl-L-glutamate <=> N-Acetyl-L-glutamate 5-phosphate. ATP + N-Acetyl-L-glutamate <=> ADP + N-Acetyl-L-glutamate 5-phosphate (R02649, EC 2.7.2.8). Catalysed by acetylglutamate kinase: argB (VCM66_2563).
3. N-Acetyl-L-glutamate 5-phosphate <=> N-Acetyl-L-glutamate 5-semialdehyde. N-Acetyl-L-glutamate 5-semialdehyde + Orthophosphate + NADP+ <=> N-Acetyl-L-glutamate 5-phosphate + NADPH + H+ (R03443, EC 1.2.1.38). Catalysed by N-acetyl-gamma-glutamyl-phosphate reductase: argC (VCM66_2564).
4. N-Acetyl-L-glutamate 5-semialdehyde <=> N-Acetylornithine. N-Acetylornithine + 2-Oxoglutarate <=> N-Acetyl-L-glutamate 5-semialdehyde + L-Glutamate (R02283, EC 2.6.1.11). Catalysed by acetylornithine/N-succinyldiaminopimelate aminotransferase: argD.
5. N-Acetylornithine <=> L-Ornithine. N-Acetylornithine + H2O <=> Acetate + L-Ornithine (R00669, EC 3.5.1.16). Catalysed by acetylornithine deacetylase: argE (VCM66_2565).

Reaction sequence 29:
1. IMP <=> Xanthosine 5'-phosphate. IMP + NAD+ + H2O <=> Xanthosine 5'-phosphate + NADH + H+ (R01130, EC 1.1.1.205). Catalysed by IMP dehydrogenase: guaB (VCM66_0725).
2. Xanthosine 5'-phosphate <=> GMP. ATP + Xanthosine 5'-phosphate + Ammonia <=> AMP + Diphosphate + GMP (R01230, EC 6.3.5.2). Catalysed by GMP synthase (glutamine-hydrolysing): guaA (VCM66_0726). Alternatively: ATP + Xanthosine 5'-phosphate + L-Glutamine + H2O <=> AMP + Diphosphate + GMP + L-Glutamate (R01231, EC 6.3.5.2). Catalysed by GMP synthase (glutamine-hydrolysing): guaA.
3. GMP <=> GDP. ATP + GMP <=> ADP + GDP (R00332, EC 2.7.4.8). Catalysed by guanylate kinase: gmk (VCM66_2628).
4. GDP <=> GTP. ATP + GDP <=> ADP + GTP (R00330, EC 2.7.4.6). Catalysed by nucleoside-diphosphate kinase: ndk.

Reaction sequence 30:
1. UMP <=> UDP. ATP + UMP <=> ADP + UDP (R00158, EC 2.7.4.22). Catalysed by uridylate kinase: pyrH (VCM66_2181).
2. UDP <=> UTP. ATP + UDP <=> ADP + UTP (R00156, EC 2.7.4.6). Catalysed by nucleoside-diphosphate kinase: ndk.
3. UTP <=> CTP. ATP + UTP + Ammonia <=> ADP + Orthophosphate + CTP (R00571, EC 6.3.4.2). Catalysed by CTP synthase: pyrG (VCM66_2371). Alternatively: ATP + UTP + L-Glutamine + H2O <=> ADP + Orthophosphate + CTP + L-Glutamate (R00573, EC 6.3.4.2). Catalysed by CTP synthase: pyrG.
4. CTP <=> CDP. ATP + CDP <=> ADP + CTP (R00570, EC 2.7.4.6). Catalysed by nucleoside-diphosphate kinase: ndk.

Reaction sequence 31:
1. L-Aspartate <=> 4-Phospho-L-aspartate. Reaction R00480 (lysC, VCM66_0505, VCM66_A0781, thrA, metL), as in step 1 of reaction sequence 10.
2. 4-Phospho-L-aspartate <=> L-Aspartate 4-semialdehyde. Reaction R02291 (asd, VCM66_2030), as in step 2 of reaction sequence 10.
3. L-Aspartate 4-semialdehyde <=> L-2,4-Diaminobutanoate. L-Glutamate + L-Aspartate 4-semialdehyde <=> 2-Oxoglutarate + L-2,4-Diaminobutanoate (R06977, EC 2.6.1.76). Catalysed by diaminobutyrate-2-oxoglutarate transaminase: VCM66_1565, ectB (VCM66_A0783).
4. L-2,4-Diaminobutanoate <=> N(gamma)-Acetyldiaminobutyrate. L-2,4-Diaminobutanoate + Acetyl-CoA <=> N(gamma)-Acetyldiaminobutyrate + CoA (R06978, EC 2.3.1.178). Catalysed by L-2,4-diaminobutyric acid acetyltransferase: ectA (VCM66_A0784).
5. N(gamma)-Acetyldiaminobutyrate <=> Ectoine. N(gamma)-Acetyldiaminobutyrate <=> H2O + Ectoine (R06979, EC 4.2.1.108). Catalysed by L-ectoine synthase: ectC (VCM66_A0782).

Reaction sequence 32:
1. Sedoheptulose 7-phosphate <=> D-glycero-beta-D-manno-Heptose 7-phosphate (R05645, EC 5.3.1.28). Catalysed by D-sedoheptulose 7-phosphate isomerase: lpcA (VCM66_2153).
2. D-glycero-beta-D-manno-Heptose 7-phosphate <=> D-glycero-beta-D-manno-Heptose 1,7-bisphosphate. ATP + D-glycero-beta-D-manno-Heptose 7-phosphate <=> ADP + D-glycero-beta-D-manno-Heptose 1,7-bisphosphate (R05646, EC 2.7.1.167). Catalysed by D-beta-D-heptose 7-phosphate kinase / D-beta-D-heptose 1-phosphate adenosyltransferase: VCM66_2360.
3. D-glycero-beta-D-manno-Heptose 1,7-bisphosphate <=> D-glycero-beta-D-manno-Heptose 1-phosphate. D-glycero-beta-D-manno-Heptose 1,7-bisphosphate + H2O <=> D-glycero-beta-D-manno-Heptose 1-phosphate + Orthophosphate (R05647, EC 3.1.3.82). Catalysed by D-glycero-D-manno-heptose 1,7-bisphosphate phosphatase: VCM66_0865.
4. D-glycero-beta-D-manno-Heptose 1-phosphate <=> ADP-D-glycero-beta-D-manno-heptose. ATP + D-glycero-beta-D-manno-Heptose 1-phosphate <=> Diphosphate + ADP-D-glycero-beta-D-manno-heptose (R05644, EC 2.7.7.70). Catalysed by D-beta-D-heptose 7-phosphate kinase / D-beta-D-heptose 1-phosphate adenosyltransferase: VCM66_2360.
5. ADP-D-glycero-beta-D-manno-heptose <=> ADP-L-glycero-beta-D-manno-heptose (R05176, EC 5.1.3.20). Catalysed by ADP-L-glycero-D-manno-heptose 6-epimerase: rfaD (VCM66_0228).

Reaction sequence 33:
1. L-Tyrosine <=> 3-(4-Hydroxyphenyl)pyruvate. L-Tyrosine + 2-Oxoglutarate <=> 3-(4-Hydroxyphenyl)pyruvate + L-Glutamate (R00734, EC 2.6.1.1, 2.6.1.57, 2.6.1.9). Catalysed by aspartate aminotransferase: VCM66_A0472; histidinol-phosphate aminotransferase: hisC; aromatic-amino-acid transaminase: aspC (VCM66_1248).
2. 3-(4-Hydroxyphenyl)pyruvate <=> Homogentisate. 3-(4-Hydroxyphenyl)pyruvate + Oxygen <=> Homogentisate + CO2 (R02521, EC 1.13.11.27). Catalysed by 4-hydroxyphenylpyruvate dioxygenase: hppD (VCM66_1299).
3. Homogentisate <=> 4-Maleylacetoacetate. Homogentisate + Oxygen <=> 4-Maleylacetoacetate (R02519, EC 1.13.11.5). Catalysed by homogentisate 1,2-dioxygenase: VCM66_1300.
4. 4-Maleylacetoacetate <=> 4-Fumarylacetoacetate (R03181, EC 5.2.1.2). Catalysed by maleylacetoacetate isomerase: maiA (VCM66_1302).
5. 4-Fumarylacetoacetate <=> Acetoacetate + Fumarate. Acetoacetate + Fumarate <=> 4-Fumarylacetoacetate + H2O (R01364, EC 3.7.1.2). Catalysed by fumarylacetoacetate (FAA) hydrolase: VCM66_1301.

Reaction sequence 34:
1. L-Aspartate <=> Iminoaspartate. L-Aspartate + Oxygen <=> Iminoaspartate + Hydrogen peroxide (R00481, EC 1.4.3.16). Catalysed by L-aspartate oxidase: nadB (VCM66_2392).
2. Iminoaspartate <=> Quinolinate. Quinolinate + 2 H2O + Orthophosphate <=> Iminoaspartate + Glycerone phosphate (R04292, EC 2.5.1.72). Catalysed by quinolinate synthase: nadA (VCM66_1756).
3. Quinolinate <=> Nicotinate D-ribonucleotide. Nicotinate D-ribonucleotide + Diphosphate + CO2 <=> Quinolinate + 5-Phospho-alpha-D-ribose 1-diphosphate (R03348, EC 2.4.2.19). Catalysed by nicotinate-nucleotide pyrophosphorylase (carboxylating): nadC (VCM66_2345).
4. Nicotinate D-ribonucleotide <=> Deamino-NAD+. ATP + Nicotinate D-ribonucleotide <=> Diphosphate + Deamino-NAD+ (R03005, EC 2.7.7.18). Catalysed by nicotinate-nucleotide adenylyltransferase: VCM66_A0204.
5. Deamino-NAD+ <=> NAD+. ATP + Deamino-NAD+ + Ammonia <=> AMP + Diphosphate + NAD+ (R00189, EC 6.3.1.5). Catalysed by NAD+ synthase: nadE (VCM66_A0203).

Reaction sequence 35:
1. Pantothenate <=> D-4'-Phosphopantothenate. ATP + Pantothenate <=> ADP + D-4'-Phosphopantothenate (R03018, EC 2.7.1.33). Catalysed by type I pantothenate kinase: coaA (VCM66_0304).
2. D-4'-Phosphopantothenate <=> (R)-4'-Phosphopantothenoyl-L-cysteine. CTP + D-4'-Phosphopantothenate + L-Cysteine <=> CMP + Diphosphate + (R)-4'-Phosphopantothenoyl-L-cysteine (R04231, EC 6.3.2.5). Catalysed by phosphopantothenoylcysteine decarboxylase / phosphopantothenate---cysteine ligase: dfp (VCM66_0203).
3. (R)-4'-Phosphopantothenoyl-L-cysteine <=> Pantetheine 4'-phosphate. (R)-4'-Phosphopantothenoyl-L-cysteine <=> Pantetheine 4'-phosphate + CO2 (R03269, EC 4.1.1.36). Catalysed by phosphopantothenoylcysteine decarboxylase / phosphopantothenate---cysteine ligase: dfp.
4. Pantetheine 4'-phosphate <=> Dephospho-CoA. ATP + Pantetheine 4'-phosphate <=> Diphosphate + Dephospho-CoA (R03035, EC 2.7.7.3). Catalysed by pantetheine-phosphate adenylyltransferase: kdtB (VCM66_0210).
5. Dephospho-CoA <=> CoA. ATP + Dephospho-CoA <=> ADP + CoA (R00130, EC 2.7.1.24). Catalysed by dephospho-CoA kinase: VCM66_2350.

Reaction sequence 36:
1. Pimeloyl-[acyl-carrier protein] <=> 8-Amino-7-oxononanoate. Pimeloyl-[acyl-carrier protein] + L-Alanine <=> 8-Amino-7-oxononanoate + Acyl-carrier protein + CO2 (R10124, EC 2.3.1.47). Catalysed by 8-amino-7-oxononanoate synthase: bioF (VCM66_1069).
2. New starting compound: Pimeloyl-CoA <=> 8-Amino-7-oxononanoate. Pimeloyl-CoA + L-Alanine <=> 8-Amino-7-oxononanoate + CoA + CO2 (R03210, EC 2.3.1.47). Catalysed by 8-amino-7-oxononanoate synthase: bioF.
3. 8-Amino-7-oxononanoate <=> 7,8-Diaminononanoate. S-Adenosyl-L-methionine + 8-Amino-7-oxononanoate <=> S-Adenosyl-4-methylthio-2-oxobutanoate + 7,8-Diaminononanoate (R03231, EC 2.6.1.62). Catalysed by adenosylmethionine---8-amino-7-oxononanoate aminotransferase: bioA (VCM66_1067).
4. 7,8-Diaminononanoate <=> Dethiobiotin. ATP + 7,8-Diaminononanoate + CO2 <=> ADP + Orthophosphate + Dethiobiotin (R03182, EC 6.3.3.3). Catalysed by dethiobiotin synthetase: bioD (VCM66_1071).
5. Dethiobiotin <=> Biotin. Dethiobiotin + Sulfur donor + 2 S-Adenosyl-L-methionine + 2 e- + 2 H+ <=> Biotin + 2 L-Methionine + 2 5'-Deoxyadenosine (R01078, EC 2.8.1.6). Catalysed by biotin synthase: bioB (VCM66_1068).

Reaction sequence 37:
1. Ascorbate <=> L-Ascorbate 6-phosphate. Protein N(pi)-phospho-L-histidine + Ascorbate <=> Protein histidine + L-Ascorbate 6-phosphate (R07671, EC 2.7.1.194). Catalysed by ascorbate PTS system EIIA or EIIAB component: VCM66_A0241; ascorbate PTS system EIIB component: sgaT (VCM66_A0242).
2. L-Ascorbate 6-phosphate <=> 3-Dehydro-L-gulonate 6-phosphate. L-Ascorbate 6-phosphate + H2O <=> 3-Dehydro-L-gulonate 6-phosphate (R07677, EC 3.1.1.-). Catalysed by L-ascorbate 6-phosphate lactonase: VCM66_A0244.
3. 3-Dehydro-L-gulonate 6-phosphate <=> L-Xylulose 5-phosphate. 3-Dehydro-L-gulonate 6-phosphate + H+ <=> L-Xylulose 5-phosphate + CO2 (R07125, EC 4.1.1.85). Catalysed by 3-dehydro-L-gulonate-6-phosphate decarboxylase: VCM66_A0238.
4. L-Xylulose 5-phosphate <=> L-Ribulose 5-phosphate. L-Ribulose 5-phosphate <=> L-Xylulose 5-phosphate (R03244, EC 5.1.3.22). Catalysed by L-ribulose-5-phosphate 3-epimerase: VCM66_A0237.
5. L-Ribulose 5-phosphate <=> D-Xylulose 5-phosphate (R05850, EC 5.1.3.4). Catalysed by L-ribulose-5-phosphate 4-epimerase: VCM66_A0240.

Reaction sequence 38:
1. GTP <=> (8S)-3',8-Cyclo-7,8-dihydroguanosine 5'-triphosphate. GTP + S-Adenosyl-L-methionine + Reduced acceptor <=> (8S)-3',8-Cyclo-7,8-dihydroguanosine 5'-triphosphate + 5'-Deoxyadenosine + L-Methionine + Acceptor (R09394, EC 4.1.99.22). Catalysed by GTP 3',8-cyclase: moaA (VCM66_0979).
2. (8S)-3',8-Cyclo-7,8-dihydroguanosine 5'-triphosphate <=> Precursor Z. (8S)-3',8-Cyclo-7,8-dihydroguanosine 5'-triphosphate + H2O <=> Precursor Z + Diphosphate (R11372, EC 4.6.1.17). Catalysed by cyclic pyranopterin monophosphate synthase: moaC (VCM66_0981).
3. Precursor Z <=> Molybdopterin. Precursor Z + 2 Thiocarboxy-[sulfur-carrier protein] <=> Molybdopterin + 2 Sulfur-carrier protein (R09395, EC 2.8.1.12). Catalysed by molybdopterin synthase catalytic subunit: moaE (VCM66_0983).
4. Molybdopterin <=> Adenylated molybdopterin. ATP + Molybdopterin <=> Diphosphate + Adenylated molybdopterin (R09726, EC 2.7.7.75). Catalysed by molybdopterin adenylyltransferase: moaB (VCM66_0980).
5. Adenylated molybdopterin <=> Molybdoenzyme molybdenum cofactor. Adenylated molybdopterin + Molybdate <=> Molybdoenzyme molybdenum cofactor + AMP + H2O (R09735, EC 2.10.1.1). Catalysed by molybdopterin molybdotransferase: moeA-1 (VCM66_1469), moeA-2 (VCM66_A0575).

Reaction sequence 39:
1. D-Fructose 6-phosphate <=> D-Mannose 6-phosphate. D-Mannose 6-phosphate <=> D-Fructose 6-phosphate (R00772, EC 5.3.1.8). Catalysed by mannose-6-phosphate isomerase: manA-1 (VCM66_0254), manA-2 (VCM66_1750); mannose-1-phosphate guanylyltransferase / mannose-6-phosphate isomerase: rfbA (VCM66_0229).
2. D-Mannose 6-phosphate <=> D-Mannose 1-phosphate (R01818, EC 5.4.2.8). Catalysed by phosphomannomutase: rfbB (VCM66_0230), VCM66_A0999.
3. D-Mannose 1-phosphate <=> GDP-mannose. GTP + D-Mannose 1-phosphate <=> Diphosphate + GDP-mannose (R00885, EC 2.7.7.13). Catalysed by mannose-1-phosphate guanylyltransferase: rfbA.
4. GDP-mannose <=> GDP-4-dehydro-6-deoxy-D-mannose. GDP-mannose <=> GDP-4-dehydro-6-deoxy-D-mannose + H2O (R00888, EC 4.2.1.47). Catalysed by GDPmannose 4,6-dehydratase: rfbD (VCM66_0231).
5. GDP-4-dehydro-6-deoxy-D-mannose <=> GDP-4-amino-4,6-dideoxy-alpha-D-mannose. GDP-4-amino-4,6-dideoxy-alpha-D-mannose + 2-Oxoglutarate <=> GDP-4-dehydro-6-deoxy-D-mannose + L-Glutamate (R10460, EC 2.6.1.102). Catalysed by perosamine synthetase: rfbE (VCM66_0232).

Reaction sequence 40:
1. IMP <=> N6-(1,2-Dicarboxyethyl)-AMP. GTP + IMP + L-Aspartate <=> GDP + Orthophosphate + N6-(1,2-Dicarboxyethyl)-AMP (R01135, EC 6.3.4.4). Catalysed by adenylosuccinate synthase: purA (VCM66_2522).
2. N6-(1,2-Dicarboxyethyl)-AMP <=> AMP. N6-(1,2-Dicarboxyethyl)-AMP <=> Fumarate + AMP (R01083, EC 4.3.2.2). Catalysed by adenylosuccinate lyase: purB.
3. AMP <=> ADP. ATP + AMP <=> 2 ADP (R00127, EC 2.7.4.3). Catalysed by adenylate kinase: adk (VCM66_0942).
4. ADP <=> ATP. ATP + NDP <=> ADP + Nucleoside triphosphate (R00331, EC 2.7.4.6). Catalysed by nucleoside-diphosphate kinase: ndk.

The pathway described above: Metabolic pathways - Vibrio cholerae O1 M66-2
KEGG pathway vcm01100
